4-hydroxyacetophenone degradation in an organism or community that the file does not name
Subsystem of Cecum.out.p_ctg.gfa.seq.fa.len.circular.fa.085 (ParkinsonLab/ChickenGIT_modeling), a genome-scale metabolic model of an organism or community that the file does not name. It holds 4 reactions and 1 gene.

1. 4-Hydroxymuconic-semialdehyde:NAD+ oxidoreductase (rxn03551_c0), EC 1.2.1.61
   H2O + NAD + 4-Hydroxymuconic semialdehyde → 2 H+ + NADH + Maleylacetate  (cytosol)
   Genes: Cecum_out_p_ctg_gfa_seq_fa_len_circular__917470_916046

2. 3-oxoadipate:NAD+ oxidoreductase (rxn02141_c0), EC 1.3.1.32
   H+ + NADH + Maleylacetate → NAD + 3-Oxoadipate  (cytosol)
   Genes: Cecum_out_p_ctg_gfa_seq_fa_len_circular__917470_916046

3. 3-oxoadipate:NADP+ oxidoreductase (rxn02142_c0), EC 1.3.1.32
   H+ + NADPH + Maleylacetate → NADP + 3-Oxoadipate  (cytosol)
   Genes: Cecum_out_p_ctg_gfa_seq_fa_len_circular__917470_916046

4. maleylacetate reductase (rxn16086_c0), EC 1.3.1.32
   H+ + NADH + 5-Methylmaleylacetate → NAD + 2-Methyl-3-oxoadipate  (cytosol)
   Genes: Cecum_out_p_ctg_gfa_seq_fa_len_circular__917470_916046